Cardiolipin Biosynthesis CL(16:1(9Z)/22:5(4Z,7Z,10Z,13Z,16Z)/22:6(4Z,7Z,10Z,13Z,16Z,19Z)/22:5(7Z,10Z,13Z,16Z,19Z)) (SMP0027850, PW028727)

Organism: Homo sapiens
Category: Metabolite Pathway / Metabolic

Description:
Cardiolipin (CL) is an important component of the inner mitochondrial membrane where it constitutes about 20% of the total lipid composition. It is essential for the optimal function of numerous enzymes that are involved in mitochondrial energy metabolism. (Wikipedia) Cardiolipin biosynthesis occurs mainly in the mitochondria, but there also exists an alternative synthesis route for CDP-diacylglycerol that takes place in the endoplasmic reticulum. This second route may supplement this pathway. All membrane-localized enzymes are coloured dark green in the image. First, dihydroxyacetone phosphate (or glycerone phosphate) from glycolysis is used by the cytosolic enzyme glycerol-3-phosphate dehydrogenase [NAD(+)] to synthesize sn-glycerol 3-phosphate. Second, the mitochondrial outer membrane enzyme glycerol-3-phosphate acyltransferase esterifies an acyl-group to the sn-1 position of sn-glycerol 3-phosphate to form 1-acyl-sn-glycerol 3-phosphate (lysophosphatidic acid or LPA). Third, the enzyme 1-acyl-sn-glycerol-3-phosphate acyltransferase converts LPA into phosphatidic acid (PA or 1,2-diacyl-sn-glycerol 3-phosphate) by esterifying an acyl-group to the sn-2 position of the glycerol backbone. PA is then transferred to the inner mitochondrial membrane to continue cardiolipin synthesis. Fourth, magnesium-dependent phosphatidate cytidylyltransferase catalyzes the conversion of PA into CDP-diacylglycerol. Fifth, CDP-diacylglycerol--glycerol-3-phosphate 3-phosphatidyltransferase synthesizes phosphatidylglycerophosphate (PGP). Sixth, phosphatidylglycerophosphatase and protein-tyrosine phosphatase dephosphorylates PGP to form phosphatidylglycerol (PG). Last, cardiolipin synthase catalyzes the synthesis of cardiolipin by transferring a phosphatidyl group from a second CDP-diacylglycerol to PG. It requires a divalent metal cation cofactor.

Proteins:
Phosphatidate cytidylyltransferase 2 (CDS2, O95674); Cardiolipin synthase (CRLS1, Q9UJA2); CDP-diacylglycerol--glycerol-3-phosphate 3-phosphatidyltransferase, mitochondrial (PGS1, Q32NB8); Glycerol-3-phosphate acyltransferase 1, mitochondrial (GPAM, Q9HCL2); Glycerol-3-phosphate dehydrogenase [NAD(+)], cytoplasmic (GPD1, P21695); Phosphatidylglycerophosphatase and protein-tyrosine phosphatase 1 (PTPMT1, Q8WUK0); 1-acyl-sn-glycerol-3-phosphate acyltransferase epsilon (AGPAT5, Q9NUQ2)

Metabolites:
CDP-DG(16:1(9Z)/22:5(4Z,7Z,10Z,13Z,16Z)); CDP-DG(22:6(4Z,7Z,10Z,13Z,16Z,19Z)/22:5(7Z,10Z,13Z,16Z,19Z)); CL(16:1(9Z)/22:5(4Z,7Z,10Z,13Z,16Z)/22:6(4Z,7Z,10Z,13Z,16Z,19Z)/22:5(7Z,10Z,13Z,16Z,19Z)); Coenzyme A; Cytidine monophosphate; Cytidine triphosphate; Dihydroxyacetone phosphate; Glycerol 3-phosphate; Hydrogen Ion; LPA(16:1(9Z)/0:0); NAD; NADH; Osbondoyl-CoA; PA(16:1(9Z)/22:5(4Z,7Z,10Z,13Z,16Z)); PG(16:1(9Z)/22:5(4Z,7Z,10Z,13Z,16Z)); PGP(16:1(9Z)/22:5(4Z,7Z,10Z,13Z,16Z)); Palmitoleyl-CoA; Phosphate; Pyrophosphate; Water

Steps:
1. NADH + Dihydroxyacetone phosphate + Hydrogen Ion => NAD + Glycerol 3-phosphate; catalysed by Glycerol-3-phosphate dehydrogenase [NAD(+)], cytoplasmic (GPD1)
2. Palmitoleyl-CoA + Glycerol 3-phosphate => Coenzyme A + LPA(16:1(9Z)/0:0); catalysed by Glycerol-3-phosphate acyltransferase 1, mitochondrial (GPAM)
3. Osbondoyl-CoA + LPA(16:1(9Z)/0:0) => PA(16:1(9Z)/22:5(4Z,7Z,10Z,13Z,16Z)) + Coenzyme A; catalysed by 1-acyl-sn-glycerol-3-phosphate acyltransferase epsilon (AGPAT5)
4. PA(16:1(9Z)/22:5(4Z,7Z,10Z,13Z,16Z)) + Cytidine triphosphate => Pyrophosphate + CDP-DG(16:1(9Z)/22:5(4Z,7Z,10Z,13Z,16Z)); catalysed by Phosphatidate cytidylyltransferase 2 (CDS2); EC 2.7.7.41
5. Glycerol 3-phosphate + CDP-DG(16:1(9Z)/22:5(4Z,7Z,10Z,13Z,16Z)) => Cytidine monophosphate + PGP(16:1(9Z)/22:5(4Z,7Z,10Z,13Z,16Z)); catalysed by CDP-diacylglycerol--glycerol-3-phosphate 3-phosphatidyltransferase, mitochondrial (PGS1); EC 2.7.8.5
6. PGP(16:1(9Z)/22:5(4Z,7Z,10Z,13Z,16Z)) + Water => PG(16:1(9Z)/22:5(4Z,7Z,10Z,13Z,16Z)) + Phosphate; catalysed by Phosphatidylglycerophosphatase and protein-tyrosine phosphatase 1 (PTPMT1)
7. PG(16:1(9Z)/22:5(4Z,7Z,10Z,13Z,16Z)) + CDP-DG(22:6(4Z,7Z,10Z,13Z,16Z,19Z)/22:5(7Z,10Z,13Z,16Z,19Z)) => Cytidine monophosphate + CL(16:1(9Z)/22:5(4Z,7Z,10Z,13Z,16Z)/22:6(4Z,7Z,10Z,13Z,16Z,19Z)/22:5(7Z,10Z,13Z,16Z,19Z)); catalysed by Cardiolipin synthase (CRLS1)

Linked pathways:
Glycolysis via Dihydroxyacetone phosphate

References:
PMID 16678169, PMID 21173190, PMID 22409430, PMID 18238778, PMID 16460752, PMID 24549054, PMID 7772607, PMID 14702039, PMID 17974005